A KEGG organism pathway
Organism: Vibrio cholerae O1 M66-2 (Prokaryotes > Bacteria > other Gammaproteobacteria > Vibrio)
Genes are placed on KEGG's reference pathway by orthology. The organism may not use every step.

[Reactions]
7-Methyl-3-oxo-6-octenoyl-CoA => 5-Methylhex-4-enoyl-CoA. 7-Methyl-3-oxo-6-octenoyl-CoA + CoA <=> 5-Methylhex-4-enoyl-CoA + Acetyl-CoA (R08091, EC 2.3.1.16). Catalysed by acetyl-CoA acyltransferase: hadHB (VCM66_1001), fadA (VCM66_2679).
(2E)-5-Methylhexa-2,4-dienoyl-CoA => 3-Hydroxy-5-methylhex-4-enoyl-CoA. (2E)-5-Methylhexa-2,4-dienoyl-CoA + H2O <=> 3-Hydroxy-5-methylhex-4-enoyl-CoA (R08093, EC 4.2.1.17). Catalysed by 3-hydroxyacyl-CoA dehydrogenase / enoyl-CoA hydratase / 3-hydroxybutyryl-CoA epimerase: yfcX (VCM66_1002); 3-hydroxyacyl-CoA dehydrogenase / enoyl-CoA hydratase / 3-hydroxybutyryl-CoA epimerase / enoyl-CoA isomerase: fadB (VCM66_2678).
3-Hydroxy-5-methylhex-4-enoyl-CoA => 5-Methyl-3-oxo-4-hexenoyl-CoA. 3-Hydroxy-5-methylhex-4-enoyl-CoA + NAD+ <=> 5-Methyl-3-oxo-4-hexenoyl-CoA + NADH + H+ (R08094, EC 1.1.1.35). Catalysed by 3-hydroxyacyl-CoA dehydrogenase / enoyl-CoA hydratase / 3-hydroxybutyryl-CoA epimerase: yfcX; 3-hydroxyacyl-CoA dehydrogenase / enoyl-CoA hydratase / 3-hydroxybutyryl-CoA epimerase / enoyl-CoA isomerase: fadB.
5-Methyl-3-oxo-4-hexenoyl-CoA => 3-Methylcrotonyl-CoA. 5-Methyl-3-oxo-4-hexenoyl-CoA + CoA <=> 3-Methylcrotonyl-CoA + Acetyl-CoA (R08095, EC 2.3.1.16). Catalysed by acetyl-CoA acyltransferase: hadHB, fadA.
cis-2-Methyl-5-isopropylhexa-2,5-dienoyl-CoA => 3-Hydroxy-2,6-dimethyl-5-methylene-heptanoyl-CoA. cis-2-Methyl-5-isopropylhexa-2,5-dienoyl-CoA + H2O <=> 3-Hydroxy-2,6-dimethyl-5-methylene-heptanoyl-CoA (R06411, EC 4.2.1.17). Catalysed by 3-hydroxyacyl-CoA dehydrogenase / enoyl-CoA hydratase / 3-hydroxybutyryl-CoA epimerase: yfcX; 3-hydroxyacyl-CoA dehydrogenase / enoyl-CoA hydratase / 3-hydroxybutyryl-CoA epimerase / enoyl-CoA isomerase: fadB.
trans-2-Methyl-5-isopropylhexa-2,5-dienoyl-CoA => 3-Hydroxy-2,6-dimethyl-5-methylene-heptanoyl-CoA. trans-2-Methyl-5-isopropylhexa-2,5-dienoyl-CoA + H2O <=> 3-Hydroxy-2,6-dimethyl-5-methylene-heptanoyl-CoA (R06412, EC 4.2.1.17). Catalysed by 3-hydroxyacyl-CoA dehydrogenase / enoyl-CoA hydratase / 3-hydroxybutyryl-CoA epimerase: yfcX; 3-hydroxyacyl-CoA dehydrogenase / enoyl-CoA hydratase / 3-hydroxybutyryl-CoA epimerase / enoyl-CoA isomerase: fadB.

Name of this pathway: Pinene, camphor and geraniol degradation - Vibrio cholerae O1 M66-2
KEGG pathway vcm00907
Class: Metabolism > Metabolism of terpenoids and polyketides
